Rectum.out.p_ctg.gfa.seq.fa.len.circular.fa.137 (ParkinsonLab/ChickenGIT_modeling): sucrose degradation III (sucrose invertase)
Organism: an organism or community that the file does not name
5 reactions and 2 genes.

- D-glucose-6-phosphate <-> D-fructose-6-phosphate in the cytosol. D-glucose-6-phosphate aldose-ketose-isomerase (EC 5.3.1.9), encoded by Rectum_out_p_ctg_gfa_seq_fa_len_circular_1197154_1198485. KEGG R00771; MetaNetX MNXR106678.
- beta-D-Glucose 6-phosphate <-> D-fructose-6-phosphate in the cytosol. beta-D-Glucose 6-phosphate ketol-isomerase (EC 5.3.1.9), encoded by Rectum_out_p_ctg_gfa_seq_fa_len_circular_1197154_1198485.
- H2O + Sucrose -> D-Glucose + D-Fructose in the cytosol. sucrose glucohydrolase (EC 3.2.1.20), encoded by Rectum_out_p_ctg_gfa_seq_fa_len_circular_389169_390623. KEGG R00801, R06087; MetaNetX MNXR104638.
- D-glucose-6-phosphate <-> beta-D-Glucose 6-phosphate in the cytosol. alpha-D-Glucose 6-phosphate ketol-isomerase (EC 5.3.1.9), encoded by Rectum_out_p_ctg_gfa_seq_fa_len_circular_1197154_1198485.
- 6-O-phosphonato-alpha-D-glucopyranose <-> 6-O-phosphonato-beta-D-fructofuranose in the cytosol. alpha-D-Glucose 6-phosphate ketol-isomerase (EC 5.3.1.9), encoded by Rectum_out_p_ctg_gfa_seq_fa_len_circular_1197154_1198485.